tunicamycin biosynthesis in an organism or community that the file does not name
Subsystem of ecoli_k12_genome (kshitijtandon/fisabio-gapseq-workshop), a genome-scale metabolic model of an organism or community that the file does not name. It holds 30 reactions and 8 genes.

- H2O + NAD -> 2 H+ + AMP + Nicotinamide ribonucleotide in the cytosol. NAD+ phosphohydrolase (EC 3.6.1.22), encoded by NP_416754.1 or NP_417261.1 or NP_417714.1 or NP_418097.2 or YP_026280.1.
- H2O + Nicotinamide ribonucleotide -> Phosphate + N-Ribosylnicotinamide in the cytosol. Nicotinamide ribonucleotide phosphohydrolase (EC 3.1.3.5), encoded by NP_415013.1 or NP_415201.1 or NP_417224.1.
- H2O + FAD -> 2 H+ + AMP + FMN in the cytosol. FAD nucleotidohydrolase (EC 3.6.1.9, 3.6.1.19), encoded by NP_416754.1 or NP_417261.1 or NP_417714.1 or NP_418097.2.
- H2O + AMP -> Phosphate + Adenosine in the cytosol. Adenosine 5'-monophosphate phosphohydrolase (EC 3.1.3.5), encoded by NP_415013.1 or NP_415201.1 or NP_417224.1.
- H2O + UDP-glucose -> 2 H+ + UMP + Glucose-1-phosphate in the cytosol. UDP-glucose glucophosphohydrolase (EC 3.6.1.9, 3.6.1.19), encoded by NP_416754.1 or NP_417261.1 or NP_417714.1 or NP_418097.2.
- H2O + UMP -> Phosphate + Uridine in the cytosol. Uridine 5'-monophosphate phosphohydrolase (EC 3.1.3.5), encoded by NP_415013.1 or NP_415201.1 or NP_417224.1.
- H2O + GTP -> PPi + 2 H+ + GMP in the cytosol. GTP diphosphohydrolase (diphosphate-forming) (EC 3.6.1.9, 3.6.1.19), encoded by NP_416754.1 or NP_417261.1 or NP_417714.1 or NP_418097.2.
- H2O + GMP -> Phosphate + Guanosine in the cytosol. Guanosine 5'-monophosphate phosphohydrolase (EC 3.1.3.5), encoded by NP_415013.1 or NP_415201.1 or NP_417224.1.
- H2O + 3-phosphoadenylylsulfate -> 2 H+ + Adenosine 3-5-bisphosphate + Sulfate in the cytosol. 3'-phosphoadenylyl-sulfate sulfohydrolase (EC 3.6.1.9, 3.6.1.19), encoded by NP_416754.1 or NP_417261.1 or NP_417714.1 or NP_418097.2.
- H2O + CMP -> Phosphate + Cytidine in the cytosol. Cytidine-5'-monophosphate phosphohydrolase (EC 3.1.3.5), encoded by NP_415013.1 or NP_415201.1 or NP_417224.1.
- H2O + UTP -> PPi + 2 H+ + UMP in the cytosol. Uridine triphosphate pyrophosphohydrolase (EC 3.6.1.9, 3.6.1.19), encoded by NP_416754.1 or NP_417261.1 or NP_417714.1 or NP_418097.2.
- H2O + ITP -> PPi + 2 H+ + IMP in the cytosol. Inosine 5'-triphosphate pyrophosphohydrolase (EC 3.6.1.9, 3.6.1.19), encoded by NP_416754.1 or NP_417261.1 or NP_417714.1 or NP_418097.2.
- H2O + IMP -> Phosphate + Inosine in the cytosol. Inosine 5'-monophosphate phosphohydrolase (EC 3.1.3.5), encoded by NP_415013.1 or NP_415201.1 or NP_417224.1.
- H2O + dTMP -> Phosphate + Thymidine in the cytosol. Thymidylate 5'-phosphohydrolase (EC 3.1.3.5), encoded by NP_415013.1 or NP_415201.1 or NP_417224.1.
- H2O + dCMP -> Phosphate + Deoxycytidine in the cytosol. 2'-Deoxycytidine 5'-monophosphate phosphohydrolase (EC 3.1.3.5), encoded by NP_415013.1 or NP_415201.1 or NP_417224.1.
- H2O + dGTP -> PPi + 2 H+ + dGMP in the cytosol. 2'-Deoxyguanosine 5'-triphosphate diphosphohydrolase (EC 3.6.1.9, 3.6.1.19), encoded by NP_416754.1 or NP_417261.1 or NP_417714.1 or NP_418097.2.
- H2O + dGMP -> Phosphate + Deoxyguanosine in the cytosol. 2'-Deoxyguanosine 5'-monophosphate phosphohydrolase (EC 3.1.3.5), encoded by NP_415013.1 or NP_415201.1 or NP_417224.1.
- H2O + dAMP -> Phosphate + Deoxyadenosine in the cytosol. 2'-Deoxyadenosine 5'-monophosphate phosphohydrolase (EC 3.1.3.5), encoded by NP_415013.1 or NP_415201.1 or NP_417224.1.
- H2O + dUTP -> PPi + 2 H+ + dUMP in the cytosol. dUTP nucleotidohydrolase (EC 3.6.1.9, 3.6.1.19), encoded by NP_416754.1 or NP_417261.1 or NP_417714.1 or NP_418097.2.
- H2O + dUMP -> Phosphate + Deoxyuridine in the cytosol. 2'-Deoxyuridine 5'-monophosphate phosphohydrolase (EC 3.1.3.5), encoded by NP_415013.1 or NP_415201.1 or NP_417224.1.
- H2O + XTP -> PPi + 2 H+ + XMP in the cytosol. XTP pyrophosphohydrolase (EC 3.6.1.9, 3.6.1.19), encoded by NP_416754.1 or NP_417261.1 or NP_417714.1 or NP_418097.2.
- H2O + XMP -> Phosphate + Xanthosine in the cytosol. Xanthosine 5'-phosphate phosphohydrolase (EC 3.1.3.5), encoded by NP_415013.1 or NP_415201.1 or NP_417224.1.
- H2O + Deamido-NAD -> 2 H+ + AMP + Nicotinate ribonucleotide in the cytosol. Deamino-NAD+ nucleotidohydrolase (EC 3.6.1.22), encoded by NP_416754.1 or NP_417261.1 or NP_417714.1 or NP_418097.2 or YP_026280.1.
- H2O + Nicotinate ribonucleotide -> Phosphate + Nicotinate D-ribonucleoside in the cytosol. Nicotinate D-ribonucleotide phosphohydrolase (EC 3.1.3.5), encoded by NP_415013.1 or NP_415201.1 or NP_417224.1.
- H2O + Dephospho-CoA -> 2 H+ + AMP + Phosphopantetheine in the cytosol. Dephospho-CoA nucleotidohydrolase (EC 3.6.1.9, 3.6.1.19), encoded by NP_416754.1 or NP_417261.1 or NP_417714.1 or NP_418097.2.
- H2O + dITP -> PPi + 2 H+ + dIMP in the cytosol. 2'-Deoxyinosine-5'-triphosphate pyrophosphohydrolase (EC 3.6.1.9, 3.6.1.19), encoded by NP_416754.1 or NP_417261.1 or NP_417714.1 or NP_418097.2.
- H2O + dIMP -> Phosphate + Deoxyinosine in the cytosol. 5'-nucleotidase (dIMP) (EC 3.1.3.5), encoded by NP_415013.1 or NP_415201.1 or NP_417224.1.
- H2O + 5'-Ribonucleotide -> Phosphate + H+ + Ribonucleoside in the cytosol. 5'-ribonucleotide phosphohydrolase (EC 3.1.3.5), encoded by NP_415013.1 or NP_415201.1 or NP_417224.1.
- H2O + Dinucleotide -> 2 Mononucleotide in the cytosol. Dinucleotide nucleotidohydrolase (EC 3.6.1.9, 3.6.1.19), encoded by NP_416754.1 or NP_417261.1 or NP_417714.1 or NP_418097.2.
- H2O + 6-Thioinosine-5'-triphosphate -> PPi + H+ + 6-Thioinosine 5'-monophosphate in the cytosol. inosine triphosphate pyrophosphatase (EC 3.6.1.9, 3.6.1.19), encoded by NP_416754.1 or NP_417261.1 or NP_417714.1 or NP_418097.2.